output_orthofinder_from_UTI89 (PaulineGHG/aucomana): pentose phosphate pathway (partial)
Organism: an organism or community that the file does not name
3 reactions and 3 genes.

- D-ribulose 5-phosphate ⇌ D-xylulose 5-phosphate in the cytosol. D-ribulose-5-phosphate 3-epimerase, encoded by SF3404.
- D-sedoheptulose 7-phosphate + D-glyceraldehyde 3-phosphate ⇌ D-ribose 5-phosphate + D-xylulose 5-phosphate in the cytosol. transketolase II, encoded by (SF2507) or (SF2507) or (SF2925).
- D-erythrose 4-phosphate + D-xylulose 5-phosphate ⇌ β-D-fructofuranose 6-phosphate + D-glyceraldehyde 3-phosphate in the cytosol. transketolase II, encoded by (SF2507) or (SF2507) or (SF2925).

Genes: SF2507, SF2925, SF3404